Pantothenate and CoA biosynthesis in Desulfotomaculum ruminis (strain ATCC 23193 / DSM 2154 / NCIB 8452 / DL)
Subsystem of Path2Models BMID000000140903, a genome-scale metabolic model of Desulfotomaculum ruminis (strain ATCC 23193 / DSM 2154 / NCIB 8452 / DL). It holds 20 reactions and 31 genes.
The model assigns no subsystems; reactions are grouped by the KEGG pathway of their KEGG reaction, so a group may be only a fragment of its pathway. Arrows are two-way because the pipeline did not curate directions.

- H(+) + 2 pyruvate <=> CO(2) + 2-acetyllactate in the intracellular. pyruvate:pyruvate acetaldehydetransferase (decarboxylating) (EC 2.2.1.6, 4.1.3.18), encoded by Desru_0357 or Desru_0358 or Desru_0360 or Desru_0734 or MetaCyc_GCNL_942_MONOMER or MetaCyc_GCNL_558_MONOMER. KEGG R00006, R00226.
- H(+) + 2-acetyllactate + NADPH <=> NADP(+) + 2,3-dihydroxy-3-methylbutanoate in the intracellular. 2,3-Dihydroxy-3-methylbutanoate:NADP+ oxidoreductase (isomerizing) (EC 1.1.1.86), encoded by Desru_0359 or MetaCyc_GCNL_559_MONOMER. KEGG R03051, R04439.
- 2,3-dihydroxy-3-methylbutanoate <=> H2O + 3-methyl-2-oxobutanoate in the intracellular. 2,3-Dihydroxy-3-methylbutanoate hydro-lyase (EC 4.2.1.9), encoded by Desru_0356 or Desru_2413 or Desru_2772 or MetaCyc_GCNL_556_MONOMER or MetaCyc_GCNL_2645_MONOMER or MetaCyc_GCNL_3014_MONOMER. KEGG R01209, R04441.
- 3-methyl-2-oxobutanoate + L-glutamate <=> L-valine zwitterion + 2-oxoglutarate in the intracellular. L-Valine:2-oxoglutarate aminotransferase (EC 2.6.1.42, 2.6.1.6), encoded by Desru_1652 or MetaCyc_GCNL_1881_MONOMER. KEGG R01214.
- (6R)-5,10-methylenetetrahydrofolate + H2O + 3-methyl-2-oxobutanoate <=> (6S)-5,6,7,8-tetrahydrofolate + 2-dehydropantoate in the intracellular. 5,10-Methylenetetrahydrofolate:3-methyl-2-oxobutanoate hydroxymethyltransferase (EC 2.1.2.11), encoded by Desru_0238 or MetaCyc_GCNL_427_MONOMER. KEGG R01226.
- H(+) + NADPH + 2-dehydropantoate <=> NADP(+) + (R)-pantoate in the intracellular. (R)-Pantoate:NADP+ 2-oxidoreductase (EC 1.1.1.169), no gene assigned. KEGG R02472.
- H(+) + diphosphate(3-) + AMP + (R)-pantothenate <=> beta-alanine zwitterion + ATP + (R)-pantoate in the intracellular. (R)-Pantoate:beta-alanine ligase (AMP-forming) (EC 6.3.2.1), encoded by Desru_0239. KEGG R02473.
- H(+) + L-aspartate(1-) <=> CO(2) + beta-alanine zwitterion in the intracellular. L-aspartate 1-carboxy-lyase (beta-alanine-forming) (EC 4.1.1.11, 4.1.1.15), encoded by Desru_0240 or MetaCyc_GCNL_429_MONOMER. KEGG R00489.
- H2O + (R)-pantothenate <=> beta-alanine zwitterion + (R)-pantoate in the intracellular. Pantothenate amidohydrolase (EC 3.5.1.22), encoded by Desru_0239. KEGG R02474.
- H(+) + N-[(R)-4-phosphonatopantothenoyl]-L-cysteinate <=> CO(2) + D-pantetheine 4'-phosphate in the intracellular. N-[(R)-4'-Phosphopantothenoyl]-L-cysteine carboxy-lyase (EC 4.1.1.36), encoded by Desru_2316. KEGG R03269.
- H(+) + D-pantetheine 4'-phosphate + ADP <=> pantetheine + ATP in the intracellular. ATP:pantothenate 4'-phosphotransferase (EC 2.7.1.33, 2.7.1.34), encoded by Desru_0251. KEGG R02971.
- H(+) + ATP + D-pantetheine 4'-phosphate <=> diphosphate(3-) + 3'-dephospho-CoA(2-) in the intracellular. ATP:pantetheine-4'-phosphate adenylyltransferase (EC 2.7.7.3), encoded by Desru_1720 or MetaCyc_GCNL_1951_MONOMER. KEGG R03035.
- H(+) + CoA + ADP <=> ATP + 3'-dephospho-CoA(2-) in the intracellular. ATP:dephospho-CoA 3'-phosphotransferase (EC 2.7.1.24), encoded by Desru_2502 or MetaCyc_GCNL_2740_MONOMER. KEGG R00130.
- H2O + 3'-dephospho-CoA(2-) <=> 2 H(+) + AMP + D-pantetheine 4'-phosphate in the intracellular. Dephospho-CoA nucleotidohydrolase (EC 3.6.1.9), encoded by Desru_1720. KEGG R03036.
- H2O + holo-[acyl-carrier protein] <=> apo-[acyl-carrier protein] + D-pantetheine 4'-phosphate in the intracellular. [Acyl-carrier-protein] 4'-pantetheine-phosphohydrolase (EC 3.1.4.14), no gene assigned. KEGG R01623.
- CoA + apo-[acyl-carrier protein] <=> adenosine 3',5'-bisphosphate + holo-[acyl-carrier protein] in the intracellular. CoA:apo-[acyl-carrier-protein] pantetheinephosphotransferase (EC 2.7.8.-, 2.7.8.7), encoded by Desru_0764 or MetaCyc_GCNL_972_MONOMER. KEGG R01625.
- H(+) + diphosphate(3-) + AMP + N-[(R)-4-phosphonatopantothenoyl]-L-cysteinate <=> ATP + (R)-4'-phosphopantothenate + L-cysteine zwitterion in the intracellular. (R)-4'-Phosphopantothenate:L-cysteine ligase (EC 6.3.2.5), encoded by Desru_2316. KEGG R04230.
- (R)-4'-phosphopantothenate + L-cysteine zwitterion + CTP(3-) <=> H(+) + diphosphate(3-) + CMP + N-[(R)-4-phosphonatopantothenoyl]-L-cysteinate in the intracellular. (R)-4'-Phosphopantothenate:L-cysteine ligase (EC 6.3.2.5), encoded by Desru_2316 or MetaCyc_GCNL_2548_MONOMER. KEGG R04231.
- H(+) + N-[(R)-4-phosphonatopantothenoyl]-L-cysteinate + ADP <=> ATP + N-[(R)-pantothenoyl]-L-cysteinate in the intracellular. ATP:pantothenate 4'-phosphotransferase (EC 2.7.1.33), encoded by Desru_0251. KEGG R04391.
- H(+) + (R)-4'-phosphopantothenate + ADP <=> ATP + (R)-pantothenate in the intracellular. ATP:pantothenate 4'-phosphotransferase (EC 2.7.1.33), encoded by Desru_0251 or MetaCyc_GCNL_440_MONOMER. KEGG R03018.